One subsystem of iRC1080-Chapman3 (JamesOrr270/computational_approaches_to_biology), a genome-scale metabolic model of an organism or community that the file does not name: 16 reactions and 13 genes.

reaction | equation | compartment | EC | gene rule | PMID
Folate reductase | Folate + H+ + NADPH => 7,8-Dihydrofolate + NADP+ | cytosol | 1.5.1.3 | CRv4_Au5.s17.g7362.t1 | -
Dihydrofolate reductase (NAD+) | 7,8-Dihydrofolate + H+ + NADH => NAD+ + 5,6,7,8-Tetrahydrofolate | cytosol | 1.5.1.3 | CRv4_Au5.s17.g7362.t1 | -
Dihydrofolate reductase (NADP+) | 7,8-Dihydrofolate + H+ + NADPH => NADP+ + 5,6,7,8-Tetrahydrofolate | cytosol | - | CRv4_Au5.s17.g7362.t1 | -
5,10-Methylenetetrahydrofolate:dUMP C-methyltransferase | dUMP + 5,10-Methylenetetrahydrofolate <=> 7,8-Dihydrofolate + dTMP | cytosol | - | CRv4_Au5.s17.g7362.t1 | -
5-Formiminotetrahydrofolate ammonia-lyase (cyclizing) | 5,10-Methenyltetrahydrofolate + Ammonium => 5-Formiminotetrahydrofolate + 3 H+ | cytosol | 4.3.1.4 | CRv4_Au5.s6.g12736.t1 | -
5-Formyltetrahydrofolate cyclo-ligase (ADP-forming) | 5-Formyltetrahydrofolate + ATP + H+ => ADP + 5,10-Methenyltetrahydrofolate + Phosphate | mitochondria | 6.3.3.2 | CRv4_Au5.s2.g9220.t1 | -
10-formyltetrahydrofolate:NADP+ oxidoreductase | 10-Formyltetrahydrofolate + H2O + NADP+ => CO2 + H+ + NADPH + 5,6,7,8-Tetrahydrofolate | cytosol | - | CRv4_Au5.s12.g3076.t1 | -
5,10-Methenyltetrahydrofolate aminomethyltransferase | 5-Formyltetrahydrofolate + 2 H+ => H2O + 5,10-Methenyltetrahydrofolate | mitochondria | 2.1.2.10 | (CRv4_Au5.s10.g816.t1 and CRv4_Au5.s12.g4121.t1) or (CRv4_Au5.s10.g816.t1 and CRv4_Au5.s3.g11019.t1) | -
N2-Formyl-N1-(5-phospho-D-ribosyl)glycinamide formyltransferase, chloroplast | N2-Formyl-N1-(5-phospho-D-ribosyl)glycinamide + 3 H+ + 5,6,7,8-Tetrahydrofolate => N1-(5-Phospho-D-ribosyl)glycinamide + H2O + 5,10-Methenyltetrahydrofolate | chloroplast | 2.1.2.2 | CRv4_Au5.s12.g4077.t1 or CRv4_Au5.s31.g11379.t1 | -
10-Formyltetrahydrofolate:5'-phosphoribosylglycinamide formyltransferase, chloroplast | 10-Formyltetrahydrofolate + N1-(5-Phospho-D-ribosyl)glycinamide <=> N2-Formyl-N1-(5-phospho-D-ribosyl)glycinamide + H+ + 5,6,7,8-Tetrahydrofolate | chloroplast | 2.1.2.2 | CRv4_Au5.s12.g4077.t1 or CRv4_Au5.s31.g11379.t1 | -
N2-Formyl-N1-(5-phospho-D-ribosyl)glycinamide formyltransferase, mitochondria | N2-Formyl-N1-(5-phospho-D-ribosyl)glycinamide + 3 H+ + 5,6,7,8-Tetrahydrofolate => N1-(5-Phospho-D-ribosyl)glycinamide + H2O + 5,10-Methenyltetrahydrofolate | mitochondria | 2.1.2.2 | CRv4_Au5.s12.g4077.t1 or CRv4_Au5.s7.g13810.t1 | -
10-Formyltetrahydrofolate:5'-phosphoribosylglycinamide formyltransferase, mitochondria | 10-Formyltetrahydrofolate + N1-(5-Phospho-D-ribosyl)glycinamide <=> N2-Formyl-N1-(5-phospho-D-ribosyl)glycinamide + H+ + 5,6,7,8-Tetrahydrofolate | mitochondria | 2.1.2.2 | CRv4_Au5.s12.g4077.t1 or CRv4_Au5.s7.g13810.t1 | -
5-Methyltetrahydrofolate:L-homocysteine S-methyltransferase | 5-Methyltetrahydrofolate + L-Homocysteine <=> L-Methionine + 5,6,7,8-Tetrahydrofolate | mitochondria | 2.1.1.13 | CRv4_Au5.s6.g12413.t1 or CRv4_Au5.s6.g12413.t2 | -
5,10-Methenyltetrahydrofolate aminomethyltransferase (ammonia-forming) | S-Aminomethyldihydrolipoylprotein + H+ + 5,6,7,8-Tetrahydrofolate <=> Dihydrolipolprotein + 5,10-Methylenetetrahydrofolate + Ammonium | mitochondria | - | (CRv4_Au5.s10.g816.t1 and CRv4_Au5.s12.g4121.t1) or (CRv4_Au5.s10.g816.t1 and CRv4_Au5.s3.g11019.t1) | -
5-methyltetrahydrofolate:NAD+ oxidoreductase | H+ + 5,10-Methylenetetrahydrofolate + NADH => 5-Methyltetrahydrofolate + NAD+ | mitochondria | 1.5.1.20 | CRv4_Au5.s10.g320.t1 | -
5-methyltetrahydrofolate:NADP+ oxidoreductase | H+ + 5,10-Methylenetetrahydrofolate + NADPH => 5-Methyltetrahydrofolate + NADP+ | mitochondria | - | CRv4_Au5.s10.g320.t1 | -

Genes: CRv4_Au5.s17.g7362.t1, CRv4_Au5.s12.g4077.t1, CRv4_Au5.s31.g11379.t1, CRv4_Au5.s7.g13810.t1, CRv4_Au5.s6.g12736.t1, CRv4_Au5.s2.g9220.t1, CRv4_Au5.s12.g3076.t1, CRv4_Au5.s6.g12413.t1, CRv4_Au5.s6.g12413.t2, CRv4_Au5.s10.g816.t1, CRv4_Au5.s12.g4121.t1, CRv4_Au5.s3.g11019.t1, CRv4_Au5.s10.g320.t1

Subsystem: One carbon pool by folate